Lactobacillus plantarum strain ATCC 8014 (Tjmoutinho/Lactobacillus): Glycerolipid metabolism
Organism: Lactiplantibacillus plantarum
3 reactions and 8 genes.
The model file names no subsystems; reactions are grouped by the subsystem or pathway that their identifiers have in BiGG, VMH, KEGG or MetaCyc, so a group may be only a fragment of its pathway.

1. ATP:glycerol 3-phosphotransferase (rxn00615_c), EC 2.7.1.30
   ATP + Glycerol ⇌ ADP + H+ + Glycerol-3-phosphate  (cytosol)
   Genes: 1590_._602_._peg_._2503 or 1590_._602_._peg_._2892

2. Glycerol:NAD+ oxidoreductase (rxn00763_c), EC 1.1.1.-, 1.1.1.1, 1.1.1.21
   NAD + Glycerol ⇌ NADH + H+ + D-Glyceraldehyde  (cytosol)
   Genes: 1590_._602_._peg_._1183 or 1590_._602_._peg_._1318 or 1590_._602_._peg_._197 or 1590_._602_._peg_._2545 or 1590_._602_._peg_._870

3. propane-1,3-diol:NAD+ 1-oxidoreductase (rxn02235_c), EC 1.1.1.202
   NAD + 1,3-Propanediol ⇌ NADH + H+ + 3-Hydroxypropanal  (cytosol)
   Genes: 1590_._602_._peg_._1184 or 1590_._602_._peg_._1184

Genes: 1590_._602_._peg_._2503, 1590_._602_._peg_._2892, 1590_._602_._peg_._1183, 1590_._602_._peg_._1318, 1590_._602_._peg_._197, 1590_._602_._peg_._2545, 1590_._602_._peg_._870, 1590_._602_._peg_._1184